Glycolysis/gluconeogenesis in Bacillus cereus VD166
Subsystem of AGORA2 Bacillus cereus VD166, a genome-scale metabolic model of Bacillus cereus VD166, version 2.01. It holds 36 reactions and 64 genes.

- H2O + Salicin 6-phosphate => 2-(Hydroxymethyl)phenol + D-Glucose 6-phosphate in the cytosol. 6-phospho-beta-glucosidase (EC 3.2.1.86), encoded by IK9_RS21965 or WP_000145750.1. MetaNetX MNXR68225.
- D-Glucose 6-phosphate <=> beta-D-glucose 6-phosphate in the cytosol. alpha-D-Glucose 6-phosphate ketol-isomerase (EC 5.3.1.9), encoded by WP_000103654.1 or IK9_RS20600. MetaNetX MNXR69084.
- beta-D-glucose 6-phosphate <=> D-Fructose 6-phosphate in the cytosol. beta-D-Glucose 6-phosphate ketol-isomerase (EC 5.3.1.9), encoded by WP_000103654.1 or IK9_RS20600. MetaNetX MNXR82946.
- ATP + D-Fructose 6-phosphate => ADP + D-Fructose 1,6-bisphosphate + H+ in the cytosol. Phosphofructokinase (EC 2.7.1.11), encoded by 1053240.3.280_22.peg. MetaNetX MNXR102507.
- D-Fructose 1,6-bisphosphate <=> Dihydroxyacetone phosphate + Glyceraldehyde 3-phosphate in the cytosol. Fructose-Bisphosphate Aldolase (EC 4.1.2.13), encoded by 1053240.3.4523_5.peg. Rhea 14732; KEGG R01068; MetaNetX MNXR99459.
- Dihydroxyacetone phosphate <=> Glyceraldehyde 3-phosphate in the cytosol. Triose-Phosphate Isomerase (EC 5.3.1.1), encoded by 1053240.3.4309_45.peg. KEGG R01015; MetaNetX MNXR104918.
- Glyceraldehyde 3-phosphate + H2O + NADP+ => 3-Phospho-D-glycerate + 2 H+ + NADPH in the cytosol. glyceraldehyde-3-phosphate dehydrogenase (NADP+) irreversible, encoded by IK9_RS19860.
- 3-Phospho-D-glycerate + ATP <=> 3-Phospho-D-glyceroyl phosphate + ADP in the cytosol. Phosphoglycerate Kinase (EC 2.7.2.3), encoded by 1053240.3.4310_30.peg. Rhea 14804; KEGG R01512; MetaNetX MNXR102538.
- 3-Phospho-D-glyceroyl phosphate <=> 2,3-bisphosphonato-D-glycerate(5-) + H+ in the cytosol. Diphosphoglyceromutase (EC 5.4.2.4), encoded by IK9_RS03140. MetaNetX MNXR97765.
- Glyceraldehyde 3-phosphate + NAD+ + phosphate <=> 3-Phospho-D-glyceroyl phosphate + H+ + NADH in the cytosol. Glyceraldehyde-3-Phosphate Dehydrogenase (EC 1.2.1.12, 1.2.1.59), no gene assigned. Rhea 10303; KEGG R01061; MetaNetX MNXR100040.
- Glyceraldehyde 3-phosphate + NADP+ + phosphate <=> 3-Phospho-D-glyceroyl phosphate + H+ + NADPH in the cytosol. D-Glyceraldehyde-3-phosphate:NADP+ oxidoreductase(phosphorylating) (EC 1.2.1.13, 1.2.1.59), encoded by 1053240.3.295_15.peg or 1053240.3.3971_12.peg. MetaNetX MNXR50925.
- D-Glycerate 2-phosphate <=> 3-Phospho-D-glycerate in the cytosol. Phosphoglycerate Mutase (EC 5.4.2.1, 5.4.2.11, 5.4.2.12), encoded by 1053240.3.2489_33.peg or 1053240.3.4308_34.peg. Rhea 15904; KEGG R01518; MetaNetX MNXR102547.
- D-Fructose 1,6-bisphosphate + H2O => D-Fructose 6-phosphate + phosphate in the cytosol. Fructose-Bisphosphatase (EC 3.1.3.11), encoded by 1053240.3.4170_10.peg or 1053240.3.4521_10.peg. MetaNetX MNXR99465.
- D-Glucose 6-phosphate <=> D-Fructose 6-phosphate in the cytosol. Glucose-6-Phosphate Isomerase (EC 5.3.1.9), encoded by 1053240.3.4101_27.peg. MetaNetX MNXR102535.
- D-Glucose 1-phosphate <=> D-Glucose 6-phosphate in the cytosol. Phosphoglucomutase (EC 5.4.2.2, 5.4.2.5, 5.4.2.8), encoded by WP_001104225.1. KEGG R08639; MetaNetX MNXR102548.
- H2O + Salicin 6-phosphate => 2-(Hydroxymethyl)phenol + beta-D-glucose 6-phosphate in the cytosol. Salicin 6 phosphate glucohydrolase (EC 3.2.1.86), encoded by (WP_000145750.1 or IK9_RS21965) or (WP_000145750.1 or IK9_RS21965). MetaNetX MNXR54928.
- Arbutin 6-phosphate + H2O => D-Glucose 6-phosphate + Hydroquinone in the cytosol. Arbutin 6-phosphate glucohydrolase (EC 3.2.1.86), encoded by IK9_RS21965 or WP_000145750.1. MetaNetX MNXR80352.
- Arbutin 6-phosphate + H2O => beta-D-glucose 6-phosphate + Hydroquinone in the cytosol. Arbutin 6-phosphate glucohydrolase (EC 3.2.1.86), encoded by (IK9_RS21965 or WP_000145750.1) or (IK9_RS21965 or WP_000145750.1). MetaNetX MNXR79708.
- Ethanol + NAD+ <=> Acetaldehyde + H+ + NADH in the cytosol. alcohol dehydrogenase (ethanol) (EC 1.1.1.1, 1.1.1.71), encoded by (IK9_RS13535 or IK9_RS11720 or WP_001214234.1 or WP_000644512.1 or IK9_RS02625 or WP_001158674.1 or WP_000438850.1 or WP_000645267.1) or (WP_001158674.1 or WP_000438850.1 or WP_000645267.1 or IK9_RS11720 or IK9_RS13535 or IK9_RS02625 or WP_001214234.1 or WP_000644512.1). Rhea 25293; KEGG R00754; MetaNetX MNXR95725.
- Acetaldehyde + H2O + NAD+ => Acetate + 2 H+ + NADH in the cytosol. Aldehyde Dehydrogenase (Acetaldehyde, NAD) (EC 1.2.1.3, 1.2.1.5), encoded by WP_000028375.1 or IK9_RS17890 or WP_000920973.1 or IK9_RS06710 or WP_000716484.1. Rhea 25297; KEGG R00710; MetaNetX MNXR95749.
- Acetate + ATP + CoA => Acetyl-CoA + AMP + Diphosphate in the cytosol. Acetyl Coenzyme A Synthetase (EC 6.2.1.1), encoded by IK9_RS01210. Rhea 23179; KEGG R00235; MetaNetX MNXR95413.
- S-Acetyldihydrolipoamide + CoA <=> Acetyl-CoA + dihydrolipoamide in the cytosol. pyruvate dehydrogenase (dihydrolipoamide) reversible (EC 2.3.1.12), encoded by IK9_RS04685 or IK9_RS11090. MetaNetX MNXR55828.
- dihydrolipoamide + NAD+ => H+ + lipoamide + NADH in the cytosol. pyruvate dehydrogenase (dihydrolipoamide dehydrogenase) (EC 1.8.1.4), encoded by IK9_RS03680 or IK9_RS04690 or IK9_RS11095. MetaNetX MNXR55548.
- Acetaldehyde + Thiamine diphosphate <=> Hydroxy ethyl Thiamin diphosphate in the cytosol. Thiamin diphosphate carboxylase, encoded by IK9_RS12455 or IK9_RS12455. MetaNetX MNXR73687.
- D-Glyceraldehyde + H2O + NAD+ => D-glycerate + 2 H+ + NADH in the cytosol. aldehyde dehydrogenase D glyceraldehyde NAD, encoded by WP_000920973.1 or IK9_RS06710 or WP_000716484.1 or WP_000028375.1 or IK9_RS17890.
- 6-Phospho-beta-D-glucosyl-(1,4)-D-glucose + H2O => D-Glucose 6-phosphate + D-glucose in the cytosol. 6-phospho-beta-glucosidase (EC 3.2.1.86), encoded by (IK9_RS21965 or WP_000145750.1) or (WP_000145750.1 or IK9_RS21965). MetaNetX MNXR93692.
- ATP + D-glucose => ADP + D-Glucose 6-phosphate + H+ in the cytosol. Hexokinase (D-Glucose:ATP) (EC 2.7.1.1, 2.7.1.2), encoded by IK9_RS03160 or WP_000391704.1. Rhea 17828; KEGG R00299; MetaNetX MNXR100612.
- D-Glycerate 2-phosphate <=> H2O + Phosphoenolpyruvate in the cytosol. Enolase (EC 4.2.1.11), encoded by 1053240.3.4307_3.peg. Rhea 10167; KEGG R00658; MetaNetX MNXR97932.
- ADP + H+ + Phosphoenolpyruvate => ATP + Pyruvate in the cytosol. Pyruvate Kinase (EC 2.7.1.40), encoded by 1053240.3.1643_36.peg or 1053240.3.281_36.peg. Rhea 18160; KEGG R00200; MetaNetX MNXR103371.
- L-lactate + NAD+ <=> H+ + NADH + Pyruvate in the cytosol. L-Lactate Dehydrogenase (EC 1.1.1.27), encoded by (IK9_RS15045 or WP_000820649.1 or IK9_RS00125 or IK9_RS21100 or WP_000715341.1 or WP_000715321.1) or (WP_000715321.1 or IK9_RS21100 or WP_000715341.1 or IK9_RS00125 or WP_000820649.1 or IK9_RS15045). Rhea 23447; KEGG R00703; MetaNetX MNXR101040.
- ATP + H2O + Pyruvate => AMP + 2 H+ + Phosphoenolpyruvate + phosphate in the cytosol. phosphoenolpyruvate synthase (EC 2.7.9.2), encoded by IK9_RS09460 or WP_000094186.1. MetaNetX MNXR4414.
- ATP + D-Fructose 1-phosphate => ADP + D-Fructose 1,6-bisphosphate + H+ in the cytosol. fructose-1-phosphate kinase (EC 2.7.1.56), encoded by (WP_000640859.1 or IK9_RS05940) and unknown gene. MetaNetX MNXR2301.
- ATP + D-Glucose 1-phosphate + H+ => ADP alpha-D-glucoside(2-) + Diphosphate in the cytosol. glucose-1-phosphate adenylyltransferase (EC 2.7.7.27), encoded by (WP_000504171.1 or WP_000057619.1 or IK9_RS00145) and IK9_RS00150. MetaNetX MNXR33815.
- ATP + beta D-glucose => ADP + beta-D-glucose 6-phosphate + H+ in the cytosol. ATPD-glucose 6-phosphotransferase (EC 2.7.1.1), encoded by IK9_RS03160 or WP_000391704.1. MetaNetX MNXR5673.
- 3-Phospho-D-erythronate <=> H2O + Phosphoenol-4-deoxy-3-tetrulosonate in the cytosol. 3-Phospho-D-erythronate hydro-lyase, encoded by WP_000403301.1 or IK9_RS00230.
- ATP + D-Tagatose 6-phosphate => ADP + H+ + D-Tagatose 1,6-biphosphate in the cytosol. Phosphofructokinase (EC 2.7.1.11), encoded by (unknown gene and (WP_000640859.1 or IK9_RS05940)) or IK9_RS01515 or (WP_000148218.1 or IK9_RS23495 or IK9_RS23490) or WP_002084123.1. MetaNetX MNXR4173.